Glyoxylate Metabolism in Bradyrhizobium elkanii WSM2783
Subsystem of EMBL GEMs Bradyrhizobium elkanii WSM2783, a genome-scale metabolic model of Bradyrhizobium elkanii WSM2783. It holds 3 reactions and 3 genes.
The model file names no subsystems; reactions are grouped by the subsystem or pathway that their identifiers have in BiGG, VMH, KEGG or MetaCyc, so a group may be only a fragment of its pathway.

1. Glyoxalate carboligase, EC 4.1.1.47
   2 Glyoxylate + H+ => 2-Hydroxy-3-oxopropanoate + CO2  (cytosol)
   Genes: WP_028167412.1

2. Glycolate dehydrogenase (NAD), EC 1.1.1.79
   Glyoxylate + H+ + NADH => Glycolate + NAD+  (cytosol)
   Genes: WP_028163686.1 or WP_028168541.1

3. Glycolate dehydrogenase (NADP), EC 1.1.1.79
   Glyoxylate + H+ + NADPH => Glycolate + NADP+  (cytosol)
   Genes: WP_028163686.1 or WP_028168541.1